One subsystem of SK_OV_3_Zielinski_2017_core (PhysiCelldFBA/dfba_sbml_models), a genome-scale metabolic model of Homo sapiens: 4 reactions and 2 genes.
The model file names no subsystems; reactions are grouped by the subsystem or pathway that their identifiers have in BiGG, VMH, KEGG or MetaCyc, so a group may be only a fragment of its pathway.

- H+ + NADH + O2 + Palmitoyl-CoA (n-C16:0CoA) -> 2 H2O + Hexadecenoyl-CoA (n-C16:1CoA) + NAD+ in the cytosol. palmitoyl-CoA desaturase (n-C16:0CoA -> n-C16:1CoA), encoded by SCD.
- 3 H+ + Malonyl-CoA + 2 NADPH + Palmitoyl-CoA (n-C16:0CoA) -> CO2 + CoA + H2O + 2 NADP+ + Stearoyl-CoA (n-C18:0CoA) in the cytosol. fatty-acyl-CoA synthase (n-C18:0CoA) (EC 2.3.1.86), encoded by FASN.
- H+ + NADH + O2 + Stearoyl-CoA (n-C18:0CoA) -> 2 H2O + NAD+ + Octadecenoyl-CoA (n-C18:1CoA) in the cytosol. stearoyl-CoA desaturase (n-C18:0CoA -> n-C18:1CoA), encoded by SCD.
- Acetyl-CoA + 20 H+ + 7 Malonyl-CoA + 14 NADPH -> 7 CO2 + 8 CoA + 6 H2O + Hexadecanoate (n-C16:0) + 14 NADP+ in the cytosol. b-ketoacyl synthetase (palmitate, n-C16:0) (EC 2.3.1.41, 2.3.1.85), encoded by FASN.

Subsystem: Fatty acid elongation